Model Exported from COBRA Toolbox (hongzhonglu/yeast_GEM_multi_omics_analysis): Methylglyoxal metabolism
Organism: Saccharomyces cerevisiae S288C
6 reactions and 6 genes.

1. Putative aryl-alcohol dehydrogenase AAD3 (EC 1.1.1.-) (r_4175)
   NAD + 3-chlorobenzyl alcohol <=> H+ + NADH + 3-chlorobenzaldehyde  (cytoplasm)
   Genes: AAD3 or AAD4 or AAD10 or AAD14 or AAD15 or YPL088W
   Note: added after new annotation (PR #142)

2. Putative aryl-alcohol dehydrogenase AAD3 (EC 1.1.1.-) (r_4176)
   NAD + 3-hydroxybenzyl alcohol <=> H+ + NADH + 3-hydroxybenzaldehyde  (cytoplasm)
   Genes: AAD3 or AAD4 or AAD10 or AAD14 or AAD15 or YPL088W
   Note: added after new annotation (PR #142)

3. Putative aryl-alcohol dehydrogenase AAD3 (EC 1.1.1.-) (r_4177)
   NAD + 3-methylbenzyl alcohol <=> H+ + NADH + 3-methylbenzaldehyde  (cytoplasm)
   Genes: AAD3 or AAD4 or AAD10 or AAD14 or AAD15 or YPL088W
   Note: added after new annotation (PR #142)

4. Putative aryl-alcohol dehydrogenase AAD3 (EC 1.1.1.-) (r_4178)
   NAD + 4-isopropylbenzyl alcohol <=> H+ + NADH + p-cumic aldehyde  (cytoplasm)
   Genes: AAD3 or AAD4 or AAD10 or AAD14 or AAD15 or YPL088W
   Note: added after new annotation (PR #142)

5. Putative aryl-alcohol dehydrogenase AAD3 (EC 1.1.1.-) (r_4179)
   NAD + 4-methylbenzyl alcohol <=> H+ + NADH + 4-methylbenzaldehyde  (cytoplasm)
   Genes: AAD3 or AAD4 or AAD10 or AAD14 or AAD15 or YPL088W
   Note: added after new annotation (PR #142)

6. Benzyl alcohol:NAD+ oxidoreductase (r_4180)
   NAD + benzyl alcohol <=> H+ + NADH + benzaldehyde  (cytoplasm)
   Genes: AAD3 or AAD4 or AAD10 or AAD14 or AAD15 or YPL088W
   Note: added after new annotation (PR #142)

Genes: AAD3, AAD4, AAD10, AAD14, AAD15, YPL088W